DP (cumbof/muODE): streptorubin B biosynthesis
Organism: an organism or community that the file does not name
77 reactions and 9 genes.

1. Dodecanoyl-[acyl-carrier protein]:malonyl-CoA C-acyltransferase(decarboxylating, oxoacyl- and enoyl-reducing) (rxn05324_c0), EC 2.3.1.85, 2.3.1.86
   H+ + NADH + (2E)-Dodecenoyl-[acp] → NAD + Dodecanoyl-ACP  (cytosol)
   Genes: DS996351_1_210 or DS996353_1_35 or DS996354_1_40 or DS996359_1_150 or DS996359_1_69

2. dodecanoyl-[acyl-carrier-protein]:malonyl-[acyl-carrier-protein] C-acyltransferase (decarboxylating) (rxn05345_c0), EC 2.3.1.85, 2.3.1.86
   H+ + Dodecanoyl-ACP + Malonyl-acyl-carrierprotein- → CO2 + 3-oxotetradecanoyl-acp + ACP  (cytosol)
   Genes: DS996351_1_159 or DS996351_1_162 or DS996354_1_40 or DS996359_1_150 or DS996359_1_69

3. (3R)-3-Hydroxytetradecanoyl-[acyl-carrier-protein]:NADP+ oxidoreductase (rxn05342_c0), EC 2.3.1.85, 2.3.1.86
   NADP + HMA ⇌ H+ + NADPH + 3-oxotetradecanoyl-acp  (cytosol)
   Genes: DS996351_1_161 or DS996351_1_210 or DS996354_1_40 or DS996359_1_150 or DS996359_1_69

4. acetyl-CoA:[acyl-carrier-protein] S-acetyltransferase (rxn05349_c0), EC 2.3.1.85, 2.3.1.86
   Acetyl-CoA + ACP ⇌ CoA + Acetyl-ACP  (cytosol)
   Genes: DS996351_1_162 or DS996351_1_210 or DS996354_1_40 or DS996359_1_150 or DS996359_1_69

5. Acyl-[acyl-carrier-protein]:malonyl-[acyl-carrier-protein] C-acyltransferase (decarboxylating) (rxn05347_c0), EC 2.3.1.85, 2.3.1.86
   H+ + Malonyl-acyl-carrierprotein- + Acetyl-ACP → CO2 + Acetoacetyl-ACP + ACP  (cytosol)
   Genes: DS996351_1_159 or DS996351_1_162 or DS996354_1_40 or DS996359_1_150 or DS996359_1_69

6. (3R)-3-Hydroxybutanoyl-[acyl-carrier protein]:NADP+ oxidoreductase (rxn05339_c0), EC 2.3.1.85, 2.3.1.86
   NADP + (R)-3-Hydroxybutanoyl-[acyl-carrier protein] ⇌ H+ + NADPH + Acetoacetyl-ACP  (cytosol)
   Genes: DS996351_1_161 or DS996351_1_210 or DS996354_1_40 or DS996359_1_150 or DS996359_1_69

7. (3R)-3-Hydroxybutanoyl-[acyl-carrier-protein] hydro-lyase (rxn05329_c0), EC 4.2.1.59
   (R)-3-Hydroxybutanoyl-[acyl-carrier protein] → H2O + But-2-enoyl-[acyl-carrier protein]  (cytosol)
   Genes: DS996359_1_729

8. Butyryl-[acyl-carrier protein]:malonyl-CoA C-acyltransferase(decarboxylating, oxoacyl- and enoyl-reducing) (rxn05322_c0), EC 2.3.1.85, 2.3.1.86
   H+ + NADH + But-2-enoyl-[acyl-carrier protein] → NAD + Butyryl-ACP  (cytosol)
   Genes: DS996351_1_210 or DS996353_1_35 or DS996354_1_40 or DS996359_1_150 or DS996359_1_69

9. butyryl-[acyl-carrier protein]:malonyl-[acyl-carrier-protein] C-acyltransferase (decarboxylating) (rxn05346_c0), EC 2.3.1.85, 2.3.1.86
   H+ + Butyryl-ACP + Malonyl-acyl-carrierprotein- → CO2 + 3-Oxohexanoyl-[acp] + ACP  (cytosol)
   Genes: DS996351_1_159 or DS996351_1_162 or DS996354_1_40 or DS996359_1_150 or DS996359_1_69

10. (3R)-3-Hydroxyhexanoyl-[acyl-carrier-protein]:NADP+ oxidoreductase (rxn05337_c0), EC 2.3.1.85, 2.3.1.86
   NADP + D-3-Hydroxyhexanoyl-[acp] ⇌ H+ + NADPH + 3-Oxohexanoyl-[acp]  (cytosol)
   Genes: DS996351_1_161 or DS996351_1_210 or DS996354_1_40 or DS996359_1_150 or DS996359_1_69

11. 3-hydroxyacyl-[acyl-carrier-protein] dehydratase (n-C4:0) (rxn07981_c0), EC 4.2.1.59
   (R)-3-Hydroxyacyl-[acyl-carrier protein] ⇌ H2O + But-2-enoyl-[acyl-carrier protein]  (cytosol)
   Genes: DS996359_1_729

12. (3R)-3-Hydroxybutanoyl-[acyl-carrier-protein] hydro-lyase (rxn05330_c0), EC 2.3.1.85, 2.3.1.86
   D-3-Hydroxyhexanoyl-[acp] ⇌ H2O + (2E)-Hexenoyl-[acp]  (cytosol)
   Genes: DS996351_1_210 or DS996354_1_40 or DS996359_1_150 or DS996359_1_69 or DS996359_1_729

13. Hexanoyl-[acyl-carrier protein]:malonyl-CoA C-acyltransferase(decarboxylating, oxoacyl- and enoyl-reducing) (rxn05326_c0), EC 2.3.1.85, 2.3.1.86
   H+ + NADH + (2E)-Hexenoyl-[acp] → NAD + Hexanoyl-ACP  (cytosol)
   Genes: DS996351_1_210 or DS996353_1_35 or DS996354_1_40 or DS996359_1_150 or DS996359_1_69

14. hexanoyl-[acyl-carrier protein]:malonyl-[acyl-carrier-protein] C-acyltransferase (decarboxylating) (rxn05350_c0), EC 2.3.1.85, 2.3.1.86
   H+ + Hexanoyl-ACP + Malonyl-acyl-carrierprotein- → CO2 + 3-oxooctanoyl-acp + ACP  (cytosol)
   Genes: DS996351_1_159 or DS996351_1_162 or DS996354_1_40 or DS996359_1_150 or DS996359_1_69

15. (3R)-3-Hydroxyoctanoyl-[acyl-carrier-protein]:NADP+ oxidoreductase (rxn05341_c0), EC 2.3.1.85, 2.3.1.86
   NADP + (R)-3-Hydroxyoctanoyl-[acyl-carrier protein] ⇌ H+ + NADPH + 3-oxooctanoyl-acp  (cytosol)
   Genes: DS996351_1_161 or DS996351_1_210 or DS996354_1_40 or DS996359_1_150 or DS996359_1_69

16. (3R)-3-Hydroxypalmitoyl-[acyl-carrier-protein] hydro-lyase (rxn05332_c0), EC 2.3.1.85, 2.3.1.86
   R-3-hydroxypalmitoyl-acyl-carrierprotein- ⇌ H2O + (2E)-Hexadecenoyl-[acp]  (cytosol)
   Genes: DS996351_1_210 or DS996354_1_40 or DS996359_1_150 or DS996359_1_69 or DS996359_1_729

17. Hexadecanoyl-[acyl-carrier protein]:malonyl-CoA C-acyltransferase(decarboxylating, oxoacyl- and enoyl-reducing) (rxn05328_c0), EC 2.3.1.85, 2.3.1.86
   H+ + NADH + (2E)-Hexadecenoyl-[acp] → NAD + hexadecanoyl-acp  (cytosol)
   Genes: DS996351_1_210 or DS996353_1_35 or DS996354_1_40 or DS996359_1_150 or DS996359_1_69

18. trans hexadecenoyl-[acp] reductase (rxn08392_c0), EC 1.3.1.9
   H+ + NADH + (2E)-Hexadecenoyl-[acp] → NAD + Palmitoyl-ACP  (cytosol)
   Genes: DS996353_1_35

19. 3-oxoacyl-[acyl-carrier-protein] synthase (n-C18:0) (rxn08001_c0), EC 2.3.1.179, 2.3.1.41
   H+ + Malonyl-acyl-carrierprotein- + Palmitoyl-ACP → CO2 + ACP + 3-Oxooctadecanoyl-[acyl-carrier protein]  (cytosol)
   Genes: DS996351_1_159

20. 3-oxoacyl-[acyl-carrier-protein] reductase (n-C18:0) (rxn07992_c0), EC 1.1.1.100
   H+ + NADPH + 3-Oxooctadecanoyl-[acyl-carrier protein] ⇌ NADP + R-3-Hydroxyoctadecanoyl-acyl-carrierprotein-  (cytosol)
   Genes: DS996351_1_161

21. 3-hydroxyacyl-[acyl-carrier-protein] dehydratase (n-C18:0) (rxn07979_c0), EC 4.2.1.59
   R-3-Hydroxyoctadecanoyl-acyl-carrierprotein- → H2O + trans-octadec-2-enoyl-[acyl-carrier protein]  (cytosol)
   Genes: DS996359_1_729

22. (3R)-3-Hydroxybutanoyl-[acyl-carrier-protein] hydro-lyase (rxn05334_c0), EC 2.3.1.85, 2.3.1.86
   (R)-3-Hydroxyoctanoyl-[acyl-carrier protein] → H2O + (2E)-Octenoyl-[acp]  (cytosol)
   Genes: DS996351_1_210 or DS996354_1_40 or DS996359_1_150 or DS996359_1_69 or DS996359_1_729

23. Octanoyl-[acyl-carrier protein]:malonyl-CoA C-acyltransferase(decarboxylating, oxoacyl- and enoyl-reducing) (rxn05325_c0), EC 2.3.1.85, 2.3.1.86
   H+ + NADH + (2E)-Octenoyl-[acp] → NAD + Octanoyl-ACP  (cytosol)
   Genes: DS996351_1_210 or DS996353_1_35 or DS996354_1_40 or DS996359_1_150 or DS996359_1_69

24. Octanoyl-[acyl-carrier protein]:malonyl-[acyl-carrier-protein] C-acyltransferase (decarboxylating) (rxn05343_c0), EC 2.3.1.85, 2.3.1.86
   H+ + Octanoyl-ACP + Malonyl-acyl-carrierprotein- → CO2 + 3-oxodecanoyl-acp + ACP  (cytosol)
   Genes: DS996351_1_159 or DS996351_1_162 or DS996354_1_40 or DS996359_1_150 or DS996359_1_69

25. (3R)-3-Hydroxydecanoyl-[acyl-carrier-protein]:NADP+ oxidoreductase (rxn05338_c0), EC 2.3.1.85, 2.3.1.86
   H+ + NADPH + 3-oxodecanoyl-acp → NADP + (R)-3-Hydroxydecanoyl-[acyl-carrier protein]  (cytosol)
   Genes: DS996351_1_161 or DS996351_1_210 or DS996354_1_40 or DS996359_1_150 or DS996359_1_69

26. (3R)-3-Hydroxybutanoyl-[acyl-carrier-protein] hydro-lyase (rxn05333_c0), EC 2.3.1.85, 2.3.1.86
   (R)-3-Hydroxydecanoyl-[acyl-carrier protein] ⇌ H2O + (2E)-Decenoyl-[acp]  (cytosol)
   Genes: DS996351_1_210 or DS996354_1_40 or DS996359_1_150 or DS996359_1_69 or DS996359_1_729

27. Decanoyl-[acyl-carrier protein]:malonyl-CoA C-acyltransferase(decarboxylating, oxoacyl- and enoyl-reducing) (rxn05327_c0), EC 2.3.1.85, 2.3.1.86
   H+ + NADH + (2E)-Decenoyl-[acp] → NAD + Decanoyl-ACP  (cytosol)
   Genes: DS996351_1_210 or DS996353_1_35 or DS996354_1_40 or DS996359_1_150 or DS996359_1_69

28. Decanoyl-[acyl-carrier protein]:malonyl-[acyl-carrier-protein] C-acyltransferase (decarboxylating) (rxn05348_c0), EC 2.3.1.85, 2.3.1.86
   H+ + Decanoyl-ACP + Malonyl-acyl-carrierprotein- → CO2 + 3-oxododecanoyl-acp + ACP  (cytosol)
   Genes: DS996351_1_159 or DS996351_1_162 or DS996354_1_40 or DS996359_1_150 or DS996359_1_69

29. (3R)-3-Hydroxydodecanoyl-[acyl-carrier-protein]:NADP+ oxidoreductase (rxn05340_c0), EC 2.3.1.85, 2.3.1.86
   NADP + D-3-Hydroxydodecanoyl-[acp] ⇌ H+ + NADPH + 3-oxododecanoyl-acp  (cytosol)
   Genes: DS996351_1_161 or DS996351_1_210 or DS996354_1_40 or DS996359_1_150 or DS996359_1_69

30. (3R)-3-Hydroxypalmitoyl-[acyl-carrier-protein] hydro-lyase (rxn05335_c0), EC 2.3.1.85, 2.3.1.86
   HMA ⇌ H2O + (2E)-Tetradecenoyl-[acp]  (cytosol)
   Genes: DS996351_1_210 or DS996354_1_40 or DS996359_1_150 or DS996359_1_69 or DS996359_1_729

31. Tetradecanoyl-[acyl-carrier protein]:malonyl-CoA C-acyltransferase(decarboxylating, oxoacyl- and enoyl-reducing) (rxn05323_c0), EC 2.3.1.85, 2.3.1.86
   H+ + NADH + (2E)-Tetradecenoyl-[acp] → NAD + Myristoyl-ACP  (cytosol)
   Genes: DS996351_1_210 or DS996353_1_35 or DS996354_1_40 or DS996359_1_150 or DS996359_1_69

32. Tetradecanoyl-[acyl-carrier protein]:malonyl-[acyl-carrier-protein] C-acyltransferase (decarboxylating) (rxn05344_c0), EC 2.3.1.85, 2.3.1.86
   H+ + Myristoyl-ACP + Malonyl-acyl-carrierprotein- → CO2 + 3-oxohexadecanoyl-acp + ACP  (cytosol)
   Genes: DS996351_1_159 or DS996351_1_162 or DS996354_1_40 or DS996359_1_150 or DS996359_1_69

33. (3R)-3-Hydroxypalmitoyl-[acyl-carrier-protein]:NADP+ oxidoreductase (rxn05336_c0), EC 2.3.1.85, 2.3.1.86
   NADP + R-3-hydroxypalmitoyl-acyl-carrierprotein- ⇌ H+ + NADPH + 3-oxohexadecanoyl-acp  (cytosol)
   Genes: DS996351_1_161 or DS996351_1_210 or DS996354_1_40 or DS996359_1_150 or DS996359_1_69

34. 4-methyl-3-oxo-hexanoyl-ACP:NADP+ oxidoreductase (rxn05360_c0), EC 1.1.1.100
   H+ + NADPH + 4-methyl-3-oxo-hexanoyl-ACP ⇌ NADP + 4-methyl-3-hydroxy-hexanoyl-ACP  (cytosol)
   Genes: DS996351_1_161

35. 6-methyl-3-oxo-octanoyl-ACP:NADP+ oxidoreductase (rxn05364_c0), EC 1.1.1.100
   H+ + NADPH + 6-methyl-3-oxo-octanoyl-ACP ⇌ NADP + 6-methyl-3-hydroxy-octanoyl-ACP  (cytosol)
   Genes: DS996351_1_161

36. 8-methyl-3-oxo-decanoyl-ACP:NADP+ oxidoreductase (rxn05368_c0), EC 1.1.1.100
   H+ + NADPH + 8-methyl-3-oxo-decanoyl-ACP ⇌ NADP + 8-methyl-3-hydroxy-decanoyl-ACP  (cytosol)
   Genes: DS996351_1_161

37. 10-methyl-3-oxo-dodecanoyl-ACP:NADP+ oxidoreductase (rxn05372_c0), EC 1.1.1.100
   H+ + NADPH + 10-methyl-3-oxo-dodecanoyl-ACP ⇌ NADP + 10-methyl-3-hydroxy-dodecanoyl-ACP  (cytosol)
   Genes: DS996351_1_161

38. 12-methyl-3-oxo-tetra-decanoyl-ACP:NADP+ oxidoreductase (rxn05376_c0), EC 1.1.1.100
   H+ + NADPH + 12-methyl-3-oxo-tetra-decanoyl-ACP ⇌ NADP + 12-methyl-3-hydroxy-tetra-decanoyl-ACP  (cytosol)
   Genes: DS996351_1_161

39. 14-methyl-3-oxo-hexa-decanoyl-ACP:NADP+ oxidoreductase (rxn05380_c0), EC 1.1.1.100
   H+ + NADPH + 14-methyl-3-oxo-hexa-decanoyl-ACP ⇌ NADP + 14-methyl-3-hydroxy-hexa-decanoyl-ACP  (cytosol)
   Genes: DS996351_1_161

40. 5-methyl-3-oxo-hexanoyl-ACP:NADP+ oxidoreductase (rxn05385_c0), EC 1.1.1.100
   H+ + NADPH + 5-methyl-3-oxo-hexanoyl-ACP ⇌ NADP + 5-methyl-3-hydroxy-hexanoyl-ACP  (cytosol)
   Genes: DS996351_1_161

41. 7-methyl-3-oxo-octanoyl-ACP:NADP+ oxidoreductase (rxn05389_c0), EC 1.1.1.100
   H+ + NADPH + 7-methyl-3-oxo-octanoyl-ACP ⇌ NADP + 7-methyl-3-hydroxy-octanoyl-ACP  (cytosol)
   Genes: DS996351_1_161

42. 9-methyl-3-oxo-decanoyl-ACP:NADP+ oxidoreductase (rxn05393_c0), EC 1.1.1.100
   H+ + NADPH + 9-methyl-3-oxo-decanoyl-ACP ⇌ NADP + 9-methyl-3-hydroxy-decanoyl-ACP  (cytosol)
   Genes: DS996351_1_161

43. 11-methyl-3-oxo-dodecanoyl-ACP:NADP+ oxidoreductase (rxn05397_c0), EC 1.1.1.100
   H+ + NADPH + 11-methyl-3-oxo-dodecanoyl-ACP ⇌ NADP + 11-methyl-3-hydroxy-dodecanoyl-ACP  (cytosol)
   Genes: DS996351_1_161

44. 13-methyl-3-oxo-tetra-decanoyl-ACP:NADP+ oxidoreductase (rxn05401_c0), EC 1.1.1.100
   H+ + NADPH + 13-methyl-3-oxo-tetra-decanoyl-ACP ⇌ NADP + 13-methyl-3-hydroxy-tetra-decanoyl-ACP  (cytosol)
   Genes: DS996351_1_161

45. 15-methyl-3-oxo-hexa-decanoyl-ACP:NADP+ oxidoreductase (rxn05405_c0), EC 1.1.1.100
   H+ + NADPH + 15-methyl-3-oxo-hexa-decanoyl-ACP ⇌ NADP + 15-methyl-3-hydroxy-hexa-decanoyl-ACP  (cytosol)
   Genes: DS996351_1_161

46. 4-methyl-3-oxo-pentanoyl-ACP:NADP+ oxidoreductase (rxn05410_c0), EC 1.1.1.100
   H+ + NADPH + 4-methyl-3-oxo-pentanoyl-ACP ⇌ NADP + 4-methyl-3-hydroxy-pentanoyl-ACP  (cytosol)
   Genes: DS996351_1_161

47. 6-methyl-3-oxo-heptanoyl-ACP:NADP+ oxidoreductase (rxn05414_c0), EC 1.1.1.100
   H+ + NADPH + 6-methyl-3-oxo-heptanoyl-ACP ⇌ NADP + 6-methyl-3-hydroxy-heptanoyl-ACP  (cytosol)
   Genes: DS996351_1_161

48. 8-methyl-3-oxo-nonanoyl-ACP:NADP+ oxidoreductase (rxn05418_c0), EC 1.1.1.100
   H+ + NADPH + 8-methyl-3-oxo-nonanoyl-ACP ⇌ NADP + 8-methyl-3-hydroxy-nonanoyl-ACP  (cytosol)
   Genes: DS996351_1_161

49. 10-methyl-3-oxo-undecanoyl-ACP:NADP+ oxidoreductase (rxn05422_c0), EC 1.1.1.100
   H+ + NADPH + 10-methyl-3-oxo-undecanoyl-ACP ⇌ NADP + 10-methyl-3-hydroxy-undecanoyl-ACP  (cytosol)
   Genes: DS996351_1_161

50. 12-methyl-3-oxo-tridecanoyl-ACP:NADP+ oxidoreductase (rxn05426_c0), EC 1.1.1.100
   H+ + NADPH + 12-methyl-3-oxo-tridecanoyl-ACP ⇌ NADP + 12-methyl-3-hydroxy-tridecanoyl-ACP  (cytosol)
   Genes: DS996351_1_161

51. 14-methyl-3-oxo-pentadecanoyl-ACP:NADP+ oxidoreductase (rxn05430_c0), EC 1.1.1.100
   H+ + NADPH + 14-methyl-3-oxo-pentadecanoyl-ACP ⇌ NADP + 14-methyl-3-hydroxy-pentadecanoyl-ACP  (cytosol)
   Genes: DS996351_1_161

52. 3-Hydroxyoctodecanoyl-ACP:NADP+ oxidoreductase (rxn05461_c0), EC 1.1.1.100
   H+ + NADPH + 3-Oxooctodecanoyl-ACP ⇌ NADP + 3-Hydroxyoctodecanoyl-ACP  (cytosol)
   Genes: DS996351_1_161

53. acyl-[acyl-carrier-protein]:NAD+ oxidoreductase (rxn05994_c0), EC 1.3.1.9
   H+ + NADH + trans-2,3-Dehydroacyl-[acyl-carrier protein] → NAD + Acyl-[acyl-carrier protein]  (cytosol)
   Genes: DS996353_1_35

54. (3R)-3-Hydroxypalmitoyl-[acyl-carrier protein] hydro-lyase (rxn06698_c0), EC 4.2.1.59
   R-3-hydroxypalmitoyl-acyl-carrierprotein- ⇌ H2O + 2-Hexadecenoyl-[acyl-carrier protein]  (cytosol)
   Genes: DS996359_1_729

55. rxn07579 (rxn07579_c0), EC 1.3.1.9
   H+ + NADH + (2E)-Octadecenoyl-[acp] → NAD + Stearoyl-[acyl-carrier protein]  (cytosol)
   Genes: DS996353_1_35

56. 3-oxoacyl-[acyl-carrier-protein] synthase (n-C12:1) (rxn07997_c0), EC 2.3.1.179, 2.3.1.41
   H+ + Malonyl-acyl-carrierprotein- + cis-dec-3-enoyl-[acyl-carrier protein] → CO2 + ACP + 3-oxo-cis-dodec-5-enoyl-[acyl-carrier protein]  (cytosol)
   Genes: DS996351_1_159

57. 3-oxoacyl-[acyl-carrier-protein] reductase (n-C12:1) (rxn07987_c0), EC 1.1.1.100
   H+ + NADPH + 3-oxo-cis-dodec-5-enoyl-[acyl-carrier protein] ⇌ NADP + (R)-3-hydroxy-cis-dodec-5-enoyl-[acyl-carrier protein]  (cytosol)
   Genes: DS996351_1_161

58. 3-hydroxyacyl-[acyl-carrier-protein] dehydratase (n-C12:1) (rxn07976_c0), EC 4.2.1.59
   (R)-3-hydroxy-cis-dodec-5-enoyl-[acyl-carrier protein] → H2O + trans-3-cis-5-dodecenoyl-[acyl-carrier protein]  (cytosol)
   Genes: DS996359_1_729

59. enoyl-[acyl-carrier-protein] reductase (NADH) (n-C12:1) (rxn08386_c0), EC 1.3.1.9
   H+ + NADH + trans-3-cis-5-dodecenoyl-[acyl-carrier protein] ⇌ NAD + cis-dodec-5-enoyl-[acyl-carrier protein]  (cytosol)
   Genes: DS996353_1_35

60. 3-oxoacyl-[acyl-carrier-protein] synthase (n-C14:1) (rxn07998_c0), EC 2.3.1.179, 2.3.1.41
   H+ + Malonyl-acyl-carrierprotein- + cis-dodec-5-enoyl-[acyl-carrier protein] → CO2 + ACP + 3-oxo-cis-myristol-7-eoyl-[acyl-carrier protein]  (cytosol)
   Genes: DS996351_1_159

61. 3-oxoacyl-[acyl-carrier-protein] reductase (n-C14:1) (rxn07989_c0), EC 1.1.1.100
   H+ + NADPH + 3-oxo-cis-myristol-7-eoyl-[acyl-carrier protein] ⇌ NADP + (R)-3-hydroxy-cis-myristol-7-eoyl-[acyl-carrier protein]  (cytosol)
   Genes: DS996351_1_161

62. 3-hydroxyacyl-[acyl-carrier-protein] dehydratase (n-C14:1) (rxn07977_c0), EC 4.2.1.59
   (R)-3-hydroxy-cis-myristol-7-eoyl-[acyl-carrier protein] → H2O + trans-3-cis-7-myristoleoyl-[acyl-carrier protein]  (cytosol)
   Genes: DS996359_1_729

63. enoyl-[acyl-carrier-protein] reductase (NADH) (n-C14:1) (rxn08390_c0), EC 1.3.1.9
   H+ + NADH + trans-3-cis-7-myristoleoyl-[acyl-carrier protein] ⇌ NAD + Tetradecenoyl-ACP  (cytosol)
   Genes: DS996353_1_35

64. 3-oxoacyl-[acyl-carrier-protein] synthase (n-C16:1) (rxn08000_c0), EC 2.3.1.179, 2.3.1.41
   H+ + Malonyl-acyl-carrierprotein- + Tetradecenoyl-ACP → CO2 + ACP + 3-oxo-cis-palm-9-eoyl-[acyl-carrier protein]  (cytosol)
   Genes: DS996351_1_159

65. 3-oxoacyl-[acyl-carrier-protein] reductase (n-C16:1) (rxn07991_c0), EC 1.1.1.100
   H+ + NADPH + 3-oxo-cis-palm-9-eoyl-[acyl-carrier protein] ⇌ NADP + (R)-3-hydroxy-cis-palm-9-eoyl-[acyl-carrier protein]  (cytosol)
   Genes: DS996351_1_161

66. 3-hydroxyacyl-[acyl-carrier-protein] dehydratase (n-C16:1) (rxn07978_c0), EC 4.2.1.59
   (R)-3-hydroxy-cis-palm-9-eoyl-[acyl-carrier protein] → H2O + trans-3-cis-9-palmitoleoyl-[acyl-carrier protein]  (cytosol)
   Genes: DS996359_1_729

67. enoyl-[acyl-carrier-protein] reductase (NADH) (n-C16:1) (rxn08394_c0), EC 1.3.1.9
   H+ + NADH + trans-3-cis-9-palmitoleoyl-[acyl-carrier protein] ⇌ NAD + Hexadecenoyl-ACP  (cytosol)
   Genes: DS996353_1_35

68. 3-oxoacyl-[acyl-carrier-protein] synthase (n-C18:1) (rxn08002_c0), EC 2.3.1.179, 2.3.1.41
   H+ + Malonyl-acyl-carrierprotein- + Hexadecenoyl-ACP → CO2 + ACP + 3-oxo-cis-vacc-11-enoyl-[acyl-carrier protein]  (cytosol)
   Genes: DS996351_1_159

69. 3-oxoacyl-[acyl-carrier-protein] reductase (n-C18:1) (rxn07993_c0), EC 1.1.1.100
   H+ + NADPH + 3-oxo-cis-vacc-11-enoyl-[acyl-carrier protein] ⇌ NADP + (R)-3-hydroxy-cis-vacc-11-enoyl-[acyl-carrier protein]  (cytosol)
   Genes: DS996351_1_161

70. 3-hydroxyacyl-[acyl-carrier-protein] dehydratase (n-C18:1) (rxn07980_c0), EC 4.2.1.59
   (R)-3-hydroxy-cis-vacc-11-enoyl-[acyl-carrier protein] → H2O + trans-3-cis-11-vacceoyl-[acyl-carrier protein]  (cytosol)
   Genes: DS996359_1_729

71. enoyl-[acyl-carrier-protein] reductase (NADH) (n-C18:1) (rxn08398_c0), EC 1.3.1.9
   H+ + NADH + trans-3-cis-11-vacceoyl-[acyl-carrier protein] ⇌ NAD + Octadecenoyl-ACP  (cytosol)
   Genes: DS996353_1_35

72. beta-ketoacyl-ACP synthase (2) (rxn08766_c0), EC 2.3.1.180
   H+ + Acetyl-CoA + Malonyl-acyl-carrierprotein- → CO2 + CoA + Acetoacetyl-ACP  (cytosol)
   Genes: DS996351_1_162

73. b-ketoacyl synthetase (Iso-C14:0) (rxn13667_c0), EC 2.3.1.179, 2.3.1.41
   12 H+ + 8 NADPH + 4 Malonyl-acyl-carrierprotein- + Iso-C6:0 ACP → 4 H2O + 4 CO2 + 8 NADP + 4 ACP + Iso-C14:0 ACP  (cytosol)
   Genes: DS996351_1_159

74. b-ketoacyl synthetase (Iso-C15:0) (rxn13668_c0), EC 2.3.1.179, 2.3.1.41
   12 H+ + 8 NADPH + 4 Malonyl-acyl-carrierprotein- + Iso-C7:0 ACP → 4 H2O + 4 CO2 + 8 NADP + 4 ACP + iso-C15:0 ACP  (cytosol)
   Genes: DS996351_1_159

75. b-ketoacyl synthetase (C15:0) (rxn13669_c0), EC 2.3.1.179, 2.3.1.41
   15 H+ + 10 NADPH + 5 Malonyl-acyl-carrierprotein- + Fatty Acid (n-C5:0 ACP) → 5 H2O + 5 CO2 + 10 NADP + 5 ACP + pentadecanoyl-ACP (n-C15:0ACP)  (cytosol)
   Genes: DS996351_1_159

76. b-ketoacyl synthetase (Iso-C16:0) (rxn13671_c0), EC 2.3.1.179, 2.3.1.41
   15 H+ + 10 NADPH + 5 Malonyl-acyl-carrierprotein- + Iso-C6:0 ACP → 5 H2O + 5 CO2 + 10 NADP + 5 ACP + Iso-C16:0 ACP  (cytosol)
   Genes: DS996351_1_159

77. b-ketoacyl synthetase (C17:0) (rxn13673_c0), EC 2.3.1.179, 2.3.1.41
   18 H+ + 12 NADPH + 6 Malonyl-acyl-carrierprotein- + Fatty Acid (n-C5:0 ACP) → 6 H2O + 6 CO2 + 12 NADP + 6 ACP + heptadecanoyl-ACP (n-C17:0ACP)  (cytosol)
   Genes: DS996351_1_159